PlantCoreMetabolism v1.3.0 (cropsinsilico/ODE_FBA_Photosynthesis2021): argininedegradationI(arginasepathway)
Organism: an organism or community that the file does not name
4 reactions and 2 genes.

1. ARGINASE-RXN:Arginase, EC 3.5.3.1
   L-Arginine + H2O → L-ORNITHINE + Urea  (mitochondrion)
   Genes: Glyma.17G131300 or Glyma.01G140200

2. ORNITHINE-GLU-AMINOTRANSFORASE-RXN:Ornithine--oxo-acid aminotransferase, EC 2.6.1.13
   2-KETOGLUTARATE + L-ORNITHINE ⇌ L GLUTAMATE GAMMA SEMIALDEHYDE + L-Glutamate  (mitochondrion)

3. SPONTPRO-RXN:NIL
   L GLUTAMATE GAMMA SEMIALDEHYDE ⇌ H2O + L-DELTA-PYRROLINE_5-CARBOXYLATE + H+  (mitochondrion)

4. SPONTPRO-RXN:NIL
   L-GLUTAMATE-GAMMA-SEMIALDEHYDE_c ⇌ L-DELTA1-PYRROLINE-5-CARBOXYLATE_c + H2O  (cytoplasm)

Genes: Glyma.17G131300, Glyma.01G140200